Stanieria-Cyanosphaera (paromita98/RECONSTRUCTION-OF-GENOME-SCALE-METABOLIC-MODEL), a genome-scale metabolic model of Stanieria cyanosphaera: subsystems with one or two reactions (part 5 of 5)

- H+ + NADPH + Divinyl chlorophyllide a → NADP + Chlorophyllide in the cytosol. chlorophyllide-a:NADP+ oxidoreductase (EC 1.3.1.75), no gene assigned.
- H+ + NADPH + Divinylprotochlorophyllide → NADP + Protochlorophyllide in the cytosol. chlorophyllide-a:NADP+ oxidoreductase (EC 1.3.1.75), no gene assigned.
Subsystem: bacteriochlorophyll d biosynthesis

- H+ + NADPH + Divinyl chlorophyllide a → NADP + Chlorophyllide in the cytosol. chlorophyllide-a:NADP+ oxidoreductase (EC 1.3.1.75), no gene assigned.
- H+ + NADPH + Divinylprotochlorophyllide → NADP + Protochlorophyllide in the cytosol. chlorophyllide-a:NADP+ oxidoreductase (EC 1.3.1.75), no gene assigned.
Subsystem: bacteriochlorophyll c biosynthesis

- H+ + NADPH + Divinyl chlorophyllide a → NADP + Chlorophyllide in the cytosol. chlorophyllide-a:NADP+ oxidoreductase (EC 1.3.1.75), no gene assigned.
- H+ + NADPH + Divinylprotochlorophyllide → NADP + Protochlorophyllide in the cytosol. chlorophyllide-a:NADP+ oxidoreductase (EC 1.3.1.75), no gene assigned.
Subsystem: bacteriochlorophyll e biosynthesis

- H+ + Phytyl diphosphate + Chlorophyllide ⇌ PPi + Chlorophyll a in the cytosol. chlorophyllide-a:phytyl-diphosphate phytyltransferase (EC 2.5.1.62), encoded by NC_019748_1_2952340_2951402.
- Phytyl diphosphate + Chlorophyllide b ⇌ PPi + H+ + Chlorophyll b in the cytosol. chlorophyllide-b:phytyl-diphosphate phytyltransferase (EC 2.5.1.62), encoded by NC_019748_1_2952340_2951402.
Subsystem: chlorophyll cycle

- H+ + Phytyl diphosphate + Chlorophyllide ⇌ PPi + Chlorophyll a in the cytosol. chlorophyllide-a:phytyl-diphosphate phytyltransferase (EC 2.5.1.62), encoded by NC_019748_1_2952340_2951402.
- Phytyl diphosphate + Chlorophyllide b ⇌ PPi + H+ + Chlorophyll b in the cytosol. chlorophyllide-b:phytyl-diphosphate phytyltransferase (EC 2.5.1.62), encoded by NC_019748_1_2952340_2951402.
Subsystem: chlorophyll a biosynthesis III

- H+ + Phytyl diphosphate + Chlorophyllide ⇌ PPi + Chlorophyll a in the cytosol. chlorophyllide-a:phytyl-diphosphate phytyltransferase (EC 2.5.1.62), encoded by NC_019748_1_2952340_2951402.
- Phytyl diphosphate + Chlorophyllide b ⇌ PPi + H+ + Chlorophyll b in the cytosol. chlorophyllide-b:phytyl-diphosphate phytyltransferase (EC 2.5.1.62), encoded by NC_019748_1_2952340_2951402.
Subsystem: chlorophyll a2 biosynthesis

- H+ + Phytyl diphosphate + Chlorophyllide ⇌ PPi + Chlorophyll a in the cytosol. chlorophyllide-a:phytyl-diphosphate phytyltransferase (EC 2.5.1.62), encoded by NC_019748_1_2952340_2951402.
- Phytyl diphosphate + Chlorophyllide b ⇌ PPi + H+ + Chlorophyll b in the cytosol. chlorophyllide-b:phytyl-diphosphate phytyltransferase (EC 2.5.1.62), encoded by NC_019748_1_2952340_2951402.
Subsystem: chlorophyll b2 biosynthesis

- H+ + O2 + NADPH + Taxa-4(20),11(12)-dien-5alpha-ol → H2O + NADP + Taxa-4(20),11(12)-dien-5alpha,13alpha-diol in the cytosol. Taxa-4(20),11-dien-5alpha-ol,NADPH:oxygen oxidoreductase (13alpha-hyroxylating) (EC 1.14.14.106, 1.14.13.77), encoded by NC_019748_1_4340112_4338829.
Subsystem: taxol biosynthesis

- H+ + NADH + 3-Oxoadipyl-CoA → NAD + (3S)-3-Hydroxyadipyl-CoA in the cytosol. (S)-3-hydroxyacyl-CoA:NAD+ oxidoreductase (EC 1.1.1.35), no gene assigned.
Subsystem: PYR-TO-BUT-NADPH

- O2 + 9'-cis-Neoxanthin → Xanthoxin + C25-Allenic-apo-aldehyde in the cytosol. 9'-cis-Neoxanthin:9-cis-epoxycarotenoid dioxygenase (EC 1.13.11.51), encoded by NC_019748_1_2658992_2657508.
- O2 + 9-cis-Violaxanthin → Xanthoxin + C25-Epoxy-apo-aldehyde in the cytosol. 9-cis-Violaxanthin:9-cis-epoxycarotenoid dioxygenase (EC 1.13.11.51), encoded by NC_019748_1_2658992_2657508.
Subsystem: abscisic acid biosynthesis

- L-Glutamate + L-Aspartate4-semialdehyde ⇌ 2-Oxoglutarate + L-2,4-Diaminobutyrate in the cytosol. L-2,4-diaminobutyrate:2-oxoglutarate 4-aminotransferase (EC 2.6.1.76), encoded by NC_019748_1_3021011_3019845.
Subsystem: pyoverdine I biosynthesis

- L-Glutamate + L-Aspartate4-semialdehyde ⇌ 2-Oxoglutarate + L-2,4-Diaminobutyrate in the cytosol. L-2,4-diaminobutyrate:2-oxoglutarate 4-aminotransferase (EC 2.6.1.76), encoded by NC_019748_1_3021011_3019845.
Subsystem: rhizobactin 1021 biosynthesis

- L-Glutamate + L-Aspartate4-semialdehyde ⇌ 2-Oxoglutarate + L-2,4-Diaminobutyrate in the cytosol. L-2,4-diaminobutyrate:2-oxoglutarate 4-aminotransferase (EC 2.6.1.76), encoded by NC_019748_1_3021011_3019845.
Subsystem: ectoine degradation

- L-Glutamate + L-Aspartate4-semialdehyde ⇌ 2-Oxoglutarate + L-2,4-Diaminobutyrate in the cytosol. L-2,4-diaminobutyrate:2-oxoglutarate 4-aminotransferase (EC 2.6.1.76), encoded by NC_019748_1_3021011_3019845.
Subsystem: baumannoferrin biosynthesis

- H2O + NAD + Sulfoacetaldehyde ⇌ 2 H+ + NADH + Sulfoacetate in the cytosol. sulfoacetaldehyde:NAD+ oxidoreductase (EC 1.2.1.73), no gene assigned.
Subsystem: sulfoacetaldehyde degradation II

- NAD + S-(Hydroxymethyl)glutathione → H+ + NADH + S-Formylglutathione in the cytosol. S-(hydroxymethyl)glutathione dehydrogenase (EC 1.1.1.284), encoded by NC_019748_1_3991164_3990058.
- NADP + S-(Hydroxymethyl)glutathione → H+ + NADPH + S-Formylglutathione in the cytosol. S-(hydroxymethyl)glutathione:NADP+ oxidoreductase (EC 1.1.1.284), encoded by NC_019748_1_3991164_3990058.
Subsystem: protein S-nitrosylation and denitrosylation

- S-Adenosyl-L-methionine + gamma-Tocopherol → H+ + S-Adenosyl-homocysteine + Vitamin E in the cytosol. S-adenosyl-L-methionine:gamma-tocopherol 5-O-methyltransferase (EC 2.1.1.95), no gene assigned.
- S-Adenosyl-L-methionine + delta-Tocopherol → H+ + S-Adenosyl-homocysteine + beta-Tocopherol in the cytosol. S-adenosyl-L-methionine:delta-tocopherol 5-O-methyltransferase (EC 2.1.1.95), no gene assigned.
Subsystem: vitamin E biosynthesis (tocotrienols)

- Isopentenyldiphosphate + Farnesylfarnesylgeraniol → PPi + H+ + Solanesyl diphosphate in the cytosol. (E)-octaprenyl-diphosphate:isopentenyl-diphosphate octaprenyltranstransferase (EC 2.5.1.84), no gene assigned.
- 7 Isopentenyldiphosphate + Geranyldiphosphate → 7 PPi + 7 H+ + Solanesyl diphosphate in the cytosol. geranyl-diphosphate:isopentenyl-diphosphate transtransferase (adding 7 isopentenyl units) (EC 2.5.1.84), no gene assigned.
Subsystem: nonaprenyl diphosphate biosynthesis I

- Isopentenyldiphosphate + Farnesylfarnesylgeraniol → PPi + H+ + Solanesyl diphosphate in the cytosol. (E)-octaprenyl-diphosphate:isopentenyl-diphosphate octaprenyltranstransferase (EC 2.5.1.84), no gene assigned.
- 5 Isopentenyldiphosphate + Geranylgeranyl diphosphate → 5 PPi + 5 H+ + Solanesyl diphosphate in the cytosol. geranylgeranyl-diphosphate:isopentenyl-diphosphate transtransferase (adding 5 isopentenyl units) (EC 2.5.1.85), no gene assigned.
Subsystem: nonaprenyl diphosphate biosynthesis II

- 2 H+ + Carbamate ⇌ CO2 + NH3 in the cytosol. carbamate hydro-lyase (EC 4.2.1.104), no gene assigned.
- H+ + NADPH + 3-Oxopropanoate → NADP + Hydracrylic acid in the cytosol. 3-hydroxypropionate:NADP+ oxidoreductase (EC 1.1.1.298), no gene assigned.
Subsystem: uracil degradation III

- Supraene → Diploptene in the cytosol. squalene mutase (cyclizing) (EC 5.4.99.17), encoded by NC_019748_1_4440092_4438251.
- H2O + Supraene → 22-Hopanol in the cytosol. squalene mutase (cyclizing) (EC 4.2.1.129), encoded by NC_019748_1_4440092_4438251.
Subsystem: diploterol and cycloartenol biosynthesis

- Supraene → Diploptene in the cytosol. squalene mutase (cyclizing) (EC 5.4.99.17), encoded by NC_019748_1_4440092_4438251.
- H2O + Supraene → 22-Hopanol in the cytosol. squalene mutase (cyclizing) (EC 4.2.1.129), encoded by NC_019748_1_4440092_4438251.
Subsystem: hopanoid biosynthesis (bacteria)

- O2 + 1,2-dihydroxy-3-keto-5-methylthiopentene → H+ + Formate + CO + 3-Methylthiopropionate in the cytosol. 1,2-dihydroxy-5-(methylthio)pent-1-en-3-one:oxygen oxidoreductase (formate- and CO-forming) (EC 1.13.11.53), no gene assigned.
Subsystem: 3-methylthiopropanoate biosynthesis

- Acetyl-CoA + carboxybiotin → Malonyl-CoA + BIOT in the cytosol. Acetyl-CoA carbon-dioxide ligase (EC 2.1.3.15), encoded by NC_019748_1_4239813_4240766 and NC_019748_1_4857922_4858770.
- Acetyl-CoA + Carboxybiotin-carboxyl-carrier protein → Malonyl-CoA + Holo-[carboxylase] in the cytosol. Acetyl-CoA:carbon-dioxide ligase (ADP-forming) (EC 2.1.3.15), encoded by NC_019748_1_4239813_4240766 and NC_019748_1_4857922_4858770.
Subsystem: candicidin biosynthesis

- Malonyl-CoA + ACP → CoA + Malonyl-acyl-carrierprotein- in the cytosol. Malonyl-CoA:[acyl-carrier-protein] S-malonyltransferase (EC 2.3.1.86), encoded by NC_019748_1_245773_247245.
Subsystem: mycobactin biosynthesis

- Malonyl-CoA + ACP → CoA + Malonyl-acyl-carrierprotein- in the cytosol. Malonyl-CoA:[acyl-carrier-protein] S-malonyltransferase (EC 2.3.1.86), encoded by NC_019748_1_245773_247245.
Subsystem: fatty acid biosynthesis (plant mitochondria)

- Malonyl-CoA + ACP → CoA + Malonyl-acyl-carrierprotein- in the cytosol. Malonyl-CoA:[acyl-carrier-protein] S-malonyltransferase (EC 2.3.1.86), encoded by NC_019748_1_245773_247245.
Subsystem: mupirocin biosynthesis

- Malonyl-CoA + ACP → CoA + Malonyl-acyl-carrierprotein- in the cytosol. Malonyl-CoA:[acyl-carrier-protein] S-malonyltransferase (EC 2.3.1.86), encoded by NC_019748_1_245773_247245.
Subsystem: bryostatin biosynthesis

- Malonyl-CoA + ACP → CoA + Malonyl-acyl-carrierprotein- in the cytosol. Malonyl-CoA:[acyl-carrier-protein] S-malonyltransferase (EC 2.3.1.86), encoded by NC_019748_1_245773_247245.
Subsystem: pederin biosynthesis

- Malonyl-CoA + ACP → CoA + Malonyl-acyl-carrierprotein- in the cytosol. Malonyl-CoA:[acyl-carrier-protein] S-malonyltransferase (EC 2.3.1.86), encoded by NC_019748_1_245773_247245.
Subsystem: PWY-8438

- O-Acetyl-L-serine + H2S2O3 + trdrd → H+ + Acetate + Sulfite + L-Cysteine + trdox in the cytosol. O3-acetyl-L-serine:thiosulfate 2-amino-2-carboxyethyltransferase (reducing, L-cysteine-forming) (EC 2.5.1.47), encoded by NC_019748_1_4295754_4296686.
Subsystem: L-homocysteine biosynthesis

- 2 H+ + 2-Oxoglutarate + L-Glutamine + 2 Reducedferredoxin → 2 L-Glutamate + 2 Oxidizedferredoxin in the cytosol. L-Glutamate:ferredoxin oxidoreductase (transaminating) (EC 1.4.7.1), encoded by NC_019748_1_2537841_2542487 or NC_019748_1_2594417_2598886.
Subsystem: L-glutamate biosynthesis V

- 8 H+ + Nitrite + 6 Reducedferredoxin → 2 H2O + NH3 + 6 Oxidizedferredoxin in the cytosol. Ammonia:ferredoxin oxidoreductase (EC 1.7.7.1), encoded by NC_019748_1_1706605_1708113.
Subsystem: nitrate reduction VI (assimilatory)

- H+ + NAD + 2 Reduced rubredoxin ⇌ NADH + 2 Oxidized rubredoxin in the cytosol. Rubredoxin:NAD+ oxidoreductase (EC 1.18.1.3), no gene assigned.
- H+ + NAD + 2 Reducedferredoxin → NADH + 2 Oxidizedferredoxin in the cytosol. Ferredoxin:NAD oxidoreductase (EC 1.18.1.3), encoded by NC_019748_1_979866_978826.
Subsystem: FD-NADH-OXIDO

- H+ + NADH + Q → NAD + QH2 in the cytosol. NADH:ubiquinone oxidoreductase (EC 1.6.5.9), encoded by NC_019748_1_1359953_1361935 and (NC_019748_1_2113898_2115049 or NC_019748_1_3245483_3243987 or NC_019748_1_378154_379506 or NC_019748_1_3796921_3798063 or NC_019748_1_4740778_4739333) and NC_019748_1_965586_964648.
Subsystem: NADH to cytochrome bo oxidase electron transfer II

- H+ + NADH + Q → NAD + QH2 in the cytosol. NADH:ubiquinone oxidoreductase (EC 1.6.5.9), encoded by NC_019748_1_1359953_1361935 and (NC_019748_1_2113898_2115049 or NC_019748_1_3245483_3243987 or NC_019748_1_378154_379506 or NC_019748_1_3796921_3798063 or NC_019748_1_4740778_4739333) and NC_019748_1_965586_964648.
Subsystem: NADH to cytochrome bd oxidase electron transfer II

- H+ + NADH + Q → NAD + QH2 in the cytosol. NADH:ubiquinone oxidoreductase (EC 1.6.5.9), encoded by NC_019748_1_1359953_1361935 and (NC_019748_1_2113898_2115049 or NC_019748_1_3245483_3243987 or NC_019748_1_378154_379506 or NC_019748_1_3796921_3798063 or NC_019748_1_4740778_4739333) and NC_019748_1_965586_964648.
Subsystem: nitrate reduction VIIIb (dissimilatory)

- H+ + NADH + Q → NAD + QH2 in the cytosol. NADH:ubiquinone oxidoreductase (EC 1.6.5.9), encoded by NC_019748_1_1359953_1361935 and (NC_019748_1_2113898_2115049 or NC_019748_1_3245483_3243987 or NC_019748_1_378154_379506 or NC_019748_1_3796921_3798063 or NC_019748_1_4740778_4739333) and NC_019748_1_965586_964648.
Subsystem: menaquinol-4 biosynthesis II

- 2 H+ + O2 + strcoa + 2 Ferrocytochrome b5 → 2 H2O + Oleoyl-CoA + 2 Ferricytochrome b5 in the cytosol. MGDG specific palmitate delta-7 desaturase  [SP:A8J015_CHLRE] (EC 1.14.19.1), encoded by NC_019748_1_3436577_3437371 or NC_019748_1_3958801_3958013.
Subsystem: palmitoleate biosynthesis IV (fungi and animals)

- 2 H+ + O2 + strcoa + 2 Ferrocytochrome b5 → 2 H2O + Oleoyl-CoA + 2 Ferricytochrome b5 in the cytosol. MGDG specific palmitate delta-7 desaturase  [SP:A8J015_CHLRE] (EC 1.14.19.1), encoded by NC_019748_1_3436577_3437371 or NC_019748_1_3958801_3958013.
Subsystem: sorgoleone biosynthesis

- H2O + L-Arginyl-protein ⇌ NH3 + Protein L-citrulline in the cytosol. Protein arginine iminohydrolase (EC 3.5.3.15), no gene assigned.
Subsystem: protein citrullination

- Coenzyme F420 + H2 → Reduced coenzyme F420 in the cytosol. Hydrogen:Coenzyme F420 oxidoreductase (EC 1.12.98.1), encoded by NC_019748_1_659799_660959.
Subsystem: coenzyme B/coenzyme M regeneration I (methanophenazine-dependent)

- H2O + Cyclomaltodextrin ⇌ Maltodextrin in the cytosol. Cyclomaltodextrin dextrin-hydrolase (decyclizing) (EC 3.2.1.54, 3.2.1.12, 3.2.1.13), encoded by NC_019748_1_1947799_1949085.
Subsystem: starch degradation IV

- ATP + L-Serine + tRNA(Ser) ⇌ PPi + 2 H+ + AMP + L-Seryl-tRNA(Ser) in the cytosol. L-Serine:tRNA(Ser) ligase (AMP-forming) (EC 6.1.1.11), encoded by NC_019748_1_2222946_2221666.
Subsystem: L-selenocysteine biosynthesis I (bacteria)

- ATP + L-Serine + tRNA(Ser) ⇌ PPi + 2 H+ + AMP + L-Seryl-tRNA(Ser) in the cytosol. L-Serine:tRNA(Ser) ligase (AMP-forming) (EC 6.1.1.11), encoded by NC_019748_1_2222946_2221666.
Subsystem: L-selenocysteine biosynthesis II (archaea and eukaryotes)

- Base Q + tRNA guanine ⇌ H+ + Guanine + tRNA queuine in the cytosol. tRNA-guanine:queuine tRNA-ribosyltransferase (EC 2.4.2.29), encoded by NC_019748_1_2663538_2664608.
Subsystem: queuosine biosynthesis

- Base Q + tRNA guanine ⇌ H+ + Guanine + tRNA queuine in the cytosol. tRNA-guanine:queuine tRNA-ribosyltransferase (EC 2.4.2.29), encoded by NC_019748_1_2663538_2664608.
Subsystem: queuosine biosynthesis III (queuosine salvage)

- GSH + [Glu(-Cys)]n-Gly ⇌ Glycine + [Glu(-Cys)]n+1-Gly in the cytosol. Glutathione:poly(4-glutamyl-cysteinyl)glycine 4-glutamylcysteinyltransferase (EC 2.3.2.15), no gene assigned.
Subsystem: phytochelatins biosynthesis

- O2 + ATP + Photinus luciferin → PPi + 2 H+ + CO2 + AMP + Oxidized Photinus luciferin + hn in the cytosol. Photinus-luciferin:oxygen 4-oxidoreductase(decarboxylating,ATP-hydrolysing) (EC 1.13.12.7), encoded by NC_019748_1_245794_247245.
Subsystem: firefly bioluminescence

- UDP-galactose + MGDG ⇌ UDP + DGDG in the cytosol. rxn06700 (EC 2.4.1.241), no gene assigned.
Subsystem: galactolipid biosynthesis I

- UDP-galactose + MGDG ⇌ UDP + DGDG in the cytosol. rxn06700 (EC 2.4.1.241), no gene assigned.
Subsystem: galactolipid biosynthesis II

- UDP-galactose + MGDG ⇌ UDP + DGDG in the cytosol. rxn06700 (EC 2.4.1.241), no gene assigned.
Subsystem: gala-series glycosphingolipids biosynthesis

- 3-phosphoadenylylsulfate + Heparan sulfate alpha-D-glucosaminide ⇌ Adenosine 3-5-bisphosphate + [Heparan sulfate]-glucosamine 3-sulfate in the cytosol. 3'-phosphoadenylyl-sulfate:[heparan sulfate]-glucosamine 3-sulfotransferase (EC 2.8.2.23), encoded by NC_019748_1_2448723_2450435 or NC_019748_1_3105849_3104671 or NC_019748_1_3108137_3106944.
- 3-phosphoadenylylsulfate + [Heparan sulfate]-glucosamine ⇌ Adenosine 3-5-bisphosphate + [Heparan sulfate]-N-sulfoglucosamine in the cytosol. 3'-phosphoadenylyl-sulfate:[heparan sulfate]-glucosamineN-sulfotransferase (EC 2.8.2.8, 2.8.2.12), encoded by NC_019748_1_2448723_2450435 or NC_019748_1_3106128_3104671 or NC_019748_1_3108392_3106941.
Subsystem: heparan sulfate biosynthesis

- 2 H+ + Biliverdin + Reducedferredoxin → Oxidizedferredoxin + 15,16-Dihydrobiliverdin in the cytosol. 15,16-dihydrobiliverdin:ferredoxin oxidoreductase (EC 1.3.7.2), no gene assigned.
- Oxidizedferredoxin + (3Z)-Phycoerythrobilin → 2 H+ + Reducedferredoxin + 15,16-Dihydrobiliverdin in the cytosol. (3Z)-phycoerythrobilin:ferredoxin oxidoreductase (EC 1.3.7.3), encoded by NC_019748_1_277245_277955.
Subsystem: phycoerythrobilin biosynthesis I

- 2 H+ + Biliverdin + Reducedferredoxin → Oxidizedferredoxin + 15,16-Dihydrobiliverdin in the cytosol. 15,16-dihydrobiliverdin:ferredoxin oxidoreductase (EC 1.3.7.2), no gene assigned.
- Oxidizedferredoxin + (3Z)-Phycoerythrobilin → 2 H+ + Reducedferredoxin + 15,16-Dihydrobiliverdin in the cytosol. (3Z)-phycoerythrobilin:ferredoxin oxidoreductase (EC 1.3.7.3), encoded by NC_019748_1_277245_277955.
Subsystem: phycourobilin biosynthesis

- H+ + Acetyl-CoA + H4MPT → CoA + CO + 5-Methyl-H4MPT in the cytosol. carbon monoxide dehydrogenase/acetyl-CoA synthase (CODH/ACS) (EC 1.2.7.4), no gene assigned. Closed in the default model.
- H2O + CO + 2 Oxidizedferredoxin ⇌ 3 H+ + CO2 + 2 Reducedferredoxin in the cytosol. carbon-monoxide,water:ferredoxin oxidoreductase (EC 1.2.7.4), no gene assigned.
Subsystem: hydrogen production VI

- 18 H+ + 11 NADPH + S-Adenosyl-L-methionine + Acetyl-CoA + 8 Malonyl-CoA → 6 H2O + 8 CO2 + 11 NADP + 9 CoA + S-Adenosyl-homocysteine + Dihydromonacolin L in the cytosol. acyl-CoA:malonyl-CoA C-acyltransferase (decarboxylating, oxoacyl- and enoyl-reducing, thioester-hydrolysing) (EC 2.3.1.161), encoded by NC_019748_1_3010473_3007642 or NC_019748_1_3016715_3013461 or NC_019748_1_3019432_3016967 or NC_019748_1_3025547_3022509 or NC_019748_1_3030348_3027226 or NC_019748_1_3038523_3035305.
Subsystem: lovastatin biosynthesis

- 3 H+ + NADPH + Acetyl-CoA + 3 Malonyl-CoA → H2O + 3 CO2 + NADP + 4 CoA + 6-Methylsalicylate in the cytosol. acyl-CoA:malonyl-CoA C-acyltransferase (decarboxylating, oxoacyl-reducing, thioester-hydrolysing and cyclizing) (EC 2.3.1.165), encoded by NC_019748_1_1239244_1245756 or NC_019748_1_231459_223006.
Subsystem: patulin biosynthesis

- H+ + Undecaprenylphosphate + UDP-L-Ara4FN ⇌ UDP + Undecaprenyl phosphate alpha-L-Ara4FN in the cytosol. UDP-4-deoxy-4-formamido-L-arabinose:undecaprenyl-phosphate 4-deoxy-4-formamido-L-arabinosyltransferase (EC 2.4.2.53, 2.7.8.30), encoded by NC_019748_1_911182_910244.
Subsystem: polymyxin resistance

- Octanoyl-ACP + Apoprotein → H+ + ACP + Protein N6-(octanoyl)lysine in the cytosol. octanoyl-[acp]:protein N6-octanoyltransferase (EC 2.3.1.181), no gene assigned.
Subsystem: PWY0-501-1

- Octanoyl-ACP + Apoprotein → H+ + ACP + Protein N6-(octanoyl)lysine in the cytosol. octanoyl-[acp]:protein N6-octanoyltransferase (EC 2.3.1.181), no gene assigned.
Subsystem: lipoate biosynthesis and incorporation I

- Octanoyl-ACP + Apoprotein → H+ + ACP + Protein N6-(octanoyl)lysine in the cytosol. octanoyl-[acp]:protein N6-octanoyltransferase (EC 2.3.1.181), no gene assigned.
Subsystem: lipoate biosynthesis and incorporation III (Bacillus)

- Octanoyl-ACP + Apoprotein → H+ + ACP + Protein N6-(octanoyl)lysine in the cytosol. octanoyl-[acp]:protein N6-octanoyltransferase (EC 2.3.1.181), no gene assigned.
Subsystem: lipoate biosynthesis and incorporation (yeast)

- Farnesyldiphosphate ⇌ PPi + H+ + epi-Isozizaene in the cytosol. (2E,6E)-farnesyl-diphosphate diphosphate-lyase [(+)-epi-isozizaene-forming] (EC 4.2.3.37), no gene assigned.
Subsystem: albaflavenone biosynthesis

- branching glycogen → Glycogen in the cytosol. 1,4-alpha-glucan branching enzyme (glycogen -> bglycogen) (EC 2.4.1.18), encoded by NC_019748_1_2016893_2014635.
- Amylose ⇌ Glycogen in the cytosol. 1,4-alpha-glucan branching enzyme (EC 2.4.1.18), encoded by NC_019748_1_2016893_2014635.
Subsystem: glycogen biosynthesis II (from UDP-D-Glucose)

- ATP + Glycerate → H+ + ADP + 2-Phospho-D-glycerate in the cytosol. ATP:(R)-glycerate 2-phosphotransferase (EC 2.7.1.165), no gene assigned.
Subsystem: 2-O-alpha-mannosyl-D-glycerate degradation

- Farnesyldiphosphate + 5 Isopentenyldiphosphate → 5 PPi + 5 H+ + Farnesylfarnesylgeraniol in the cytosol. (2E,6E)-farnesyl-diphosphate:isopentenyl-diphosphate farnesyltranstransferase (adding 5 isopentenyl units) (EC 2.5.1.90), no gene assigned.
Subsystem: octaprenyl diphosphate biosynthesis

- H2O + Pyruvate + Ubiquinone-8 → CO2 + Acetate + Ubiquinol-8 in the cytosol. pyruvic (cytochrome b1) dehydrogenase (EC 1.2.5.1, 1.2.2.2), encoded by NC_019748_1_4818392_4820116.
Subsystem: pyruvate to cytochrome bo oxidase electron transfer

- H2O + Pyruvate + Ubiquinone-8 → CO2 + Acetate + Ubiquinol-8 in the cytosol. pyruvic (cytochrome b1) dehydrogenase (EC 1.2.5.1, 1.2.2.2), encoded by NC_019748_1_4818392_4820116.
Subsystem: pyruvate to cytochrome bd oxidase electron transfer

- NAD + CoA + ACTN → H+ + NADH + Acetyl-CoA + Acetaldehyde in the cytosol. acetyl-CoA:acetoin O-acetyltransferase (EC 2.3.1.190), encoded by NC_019748_1_4691008_4689980.
Subsystem: acetoin degradation

- Farnesyldiphosphate + 7 Isopentenyldiphosphate → 7 PPi + 7 H+ + all trans Decaprenyl diphosphate in the cytosol. (2E,6E)-farnesyl-diphosphate:isopentenyl-diphosphate farnesyltranstransferase (adding 7 isopentenyl units) (EC 2.5.1.91), no gene assigned.
Subsystem: all-trans-decaprenyl diphosphate biosynthesis

- Farnesyldiphosphate + 7 Isopentenyldiphosphate → 7 PPi + 7 H+ + all trans Decaprenyl diphosphate in the cytosol. (2E,6E)-farnesyl-diphosphate:isopentenyl-diphosphate farnesyltranstransferase (adding 7 isopentenyl units) (EC 2.5.1.91), no gene assigned.
Subsystem: ubiquinol-10 biosynthesis (eukaryotic)

- H2O + maltooligosyltrehalose → TRHL + Maltopentaose in the cytosol. maltooligosyltrehalose trehalohydrolase (EC 3.2.1.141), encoded by NC_019748_1_1289975_1291612.
Subsystem: trehalose biosynthesis V

- H+ + L-Malate → CO2 + L-Lactate in the cytosol. malolactic enzyme (EC 4.1.1.101), encoded by NC_019748_1_4452260_4453498.
Subsystem: L-malate degradation I

- Farnesyldiphosphate + 3 Isopentenyldiphosphate → 3 PPi + 3 H+ + all-trans-Hexaprenyl diphosphate in the cytosol. (2E,6E)-farnesyl-diphosphate:isopentenyl-diphosphate farnesyltranstransferase (adding 3 isopentenyl units) (EC 2.5.1.83), no gene assigned.
Subsystem: hexaprenyl diphosphate biosynthesis

- H2O + Farnesyldiphosphate → PPi + H+ + 2-trans,6-trans-Farnesol in the cytosol. trans,trans-Farnesyl-diphosphate diphosphohydrolase (EC 3.1.7.6), no gene assigned.
Subsystem: juvenile hormone III biosynthesis II

- H2O + Futalosine ⇌ HYXN + Dehypoxanthine futalosine in the cytosol. futalosine ribohydrolase (EC 3.2.2.26), no gene assigned.
Subsystem: 1,4-dihydroxy-6-naphthoate biosynthesis I

- L-Methionine + 2-Oxo acid ⇌ H+ + 4-methylthio 2-oxobutyrate + L-Amino acid in the cytosol. L-methionine:2-oxo-acid aminotransferase (EC 2.6.1.88), no gene assigned.
Subsystem: L-homomethionine biosynthesis

- L-Methionine + 2-Oxo acid ⇌ H+ + 4-methylthio 2-oxobutyrate + L-Amino acid in the cytosol. L-methionine:2-oxo-acid aminotransferase (EC 2.6.1.88), no gene assigned.
Subsystem: dimethylsulfoniopropanoate biosynthesis III (algae and phytoplankton)

- 2-Oxoglutarate + (2S,4R)-2-amino-4-hydroxypentanedioate ⇌ L-Glutamate + (2R)-2-hydroxy-4-oxopentanedioate in the cytosol. L-erythro-4-Hydroxyglutamate:2-oxoglutarate aminotransferase (EC 2.6.1.1), encoded by NC_019748_1_1946043_1944889.
- (2R)-2-hydroxy-4-oxopentanedioate ⇌ Pyruvate + Glyoxalate in the cytosol. D-4-Hydroxy-2-oxoglutarate glyoxylate-lyase (EC 4.1.2.55, 4.1.2.14), no gene assigned.
Subsystem: trans-4-hydroxy-L-proline degradation I

- NAD + D-mannitol-1-phosphate ⇌ H+ + NADH + 6-O-phosphonato-beta-D-fructofuranose in the cytosol. D-Mannitol-1-phosphate:NAD+ 5-oxidoreductase (EC 1.1.1.140), no gene assigned.
Subsystem: mannitol degradation I

- H+ + L-methylmalonyl-CoA → CO2 + Propionyl-CoA in the cytosol. methylmalonyl-CoA carboxy-lyase (EC 4.1.1.9), encoded by NC_019748_1_1023790_1025004.
Subsystem: conversion of succinate to propanoate

- UDP-glucose → UDP + Cellulose in the cytosol. UDP-glucose:1,4-beta-D-glucan 4-beta-D-glucosyltransferase (EC 2.4.1.12), encoded by NC_019748_1_2825392_2823707.
Subsystem: cellulose biosynthesis

- H2O + (2R)-2-(alpha-D-Glucopyranosyloxy)-3-(phosphonooxy)propanoate → Phosphate + (2R)-2-(alpha-D-glucopyranosyloxy)-3-hydroxypropanoate in the cytosol. alpha-D-glucosyl-3-phospho-D-glycerate phosphohydrolase (EC 3.1.3.85), no gene assigned.
Subsystem: glucosylglycerate biosynthesis I

- 2 H2O [cytosol] + 4 H+ [cytosol] + hn [cytosol] + 2 (all-E)-2,3-dimethyl-5-(3,7,11,15,19,23,27,31,35-nonamethyl-2,6,10,14,18,22,26,30,34-hexatricontanonaenyl)-2,5-cyclohexadiene-1-4-dione [cytosol] → O2 [cytosol] + 4 H+ [extracellular space] + 2 (all-E)-2,3-dimethyl-5-(3,7,11,15,19,23,27,31,35-nonamethyl-2,6,10,14,18,22,26,30,34-hexatricontanonaenyl)-1,4-benzenediol [cytosol]. H2O:plastoquinone reductase (light-dependent) (EC 1.10.3.9), encoded by NC_019748_1_1302915_1303970 or NC_019748_1_1515802_1514747 or NC_019748_1_2176764_2175691 or NC_019748_1_3550096_3549023 or NC_019748_1_832466_833539 or NC_019765_1_194759_195790.
- 2 H2O + 4 H+ + 4 hn + 2 Plastoquinone A → O2 + 2 plastoquinol A in the cytosol. photosystem II (EC 1.10.3.9), encoded by NC_019748_1_1302915_1303970 or NC_019748_1_1515802_1514747 or NC_019748_1_2176764_2175691 or NC_019748_1_3550096_3549023 or NC_019748_1_832466_833539 or NC_019765_1_194759_195790.
Subsystem: protective electron sinks in the thylakoid membrane (PSII to PTOX)

- H2O + ADP ribose 1''-phosphate → Phosphate + ADPribose in the cytosol. ADP-ribose 1''-phosphate phosphohydrolase (EC 3.1.3.84), no gene assigned.
Subsystem: tRNA splicing I

- L-Cysteine + a [ThiI sulfur-carrier protein]-L-cysteine → L-Alanine + a ThiI persulfide in the cytosol. RXN-9787 (EC 2.8.1.7), encoded by NC_019748_1_1449868_1448678 or NC_019748_1_2580476_2581618 or NC_019748_1_4019653_4020807.
- 2 Reducedferredoxin + a ThiI persulfide + Adenylated-ThiS-Proteins → AMP + 2 Oxidizedferredoxin + a [ThiI sulfur-carrier protein]-L-cysteine + C-terminal Gly-NH-CH(2)-C(O)SH residue in the cytosol. RXN-9788 (EC 2.8.1.7), encoded by NC_019748_1_1449868_1448678 or NC_019748_1_2580476_2581618 or NC_019748_1_4019653_4020807.
Subsystem: L-alanine biosynthesis III

- L-Cysteine + a [ThiI sulfur-carrier protein]-L-cysteine → L-Alanine + a ThiI persulfide in the cytosol. RXN-9787 (EC 2.8.1.7), encoded by NC_019748_1_1449868_1448678 or NC_019748_1_2580476_2581618 or NC_019748_1_4019653_4020807.
- 2 Reducedferredoxin + a ThiI persulfide + Adenylated-ThiS-Proteins → AMP + 2 Oxidizedferredoxin + a [ThiI sulfur-carrier protein]-L-cysteine + C-terminal Gly-NH-CH(2)-C(O)SH residue in the cytosol. RXN-9788 (EC 2.8.1.7), encoded by NC_019748_1_1449868_1448678 or NC_019748_1_2580476_2581618 or NC_019748_1_4019653_4020807.
Subsystem: molybdopterin biosynthesis

- L-Cysteine + a [ThiI sulfur-carrier protein]-L-cysteine → L-Alanine + a ThiI persulfide in the cytosol. RXN-9787 (EC 2.8.1.7), encoded by NC_019748_1_1449868_1448678 or NC_019748_1_2580476_2581618 or NC_019748_1_4019653_4020807.
- 2 Reducedferredoxin + a ThiI persulfide + Adenylated-ThiS-Proteins → AMP + 2 Oxidizedferredoxin + a [ThiI sulfur-carrier protein]-L-cysteine + C-terminal Gly-NH-CH(2)-C(O)SH residue in the cytosol. RXN-9788 (EC 2.8.1.7), encoded by NC_019748_1_1449868_1448678 or NC_019748_1_2580476_2581618 or NC_019748_1_4019653_4020807.
Subsystem: [2Fe-2S] iron-sulfur cluster biosynthesis

- L-Cysteine + a [ThiI sulfur-carrier protein]-L-cysteine → L-Alanine + a ThiI persulfide in the cytosol. RXN-9787 (EC 2.8.1.7), encoded by NC_019748_1_1449868_1448678 or NC_019748_1_2580476_2581618 or NC_019748_1_4019653_4020807.
- 2 Reducedferredoxin + a ThiI persulfide + Adenylated-ThiS-Proteins → AMP + 2 Oxidizedferredoxin + a [ThiI sulfur-carrier protein]-L-cysteine + C-terminal Gly-NH-CH(2)-C(O)SH residue in the cytosol. RXN-9788 (EC 2.8.1.7), encoded by NC_019748_1_1449868_1448678 or NC_019748_1_2580476_2581618 or NC_019748_1_4019653_4020807.
Subsystem: tRNA-uridine 2-thiolation and selenation (bacteria)

- L-Cysteine + a [ThiI sulfur-carrier protein]-L-cysteine → L-Alanine + a ThiI persulfide in the cytosol. RXN-9787 (EC 2.8.1.7), encoded by NC_019748_1_1449868_1448678 or NC_019748_1_2580476_2581618 or NC_019748_1_4019653_4020807.
- 2 Reducedferredoxin + a ThiI persulfide + Adenylated-ThiS-Proteins → AMP + 2 Oxidizedferredoxin + a [ThiI sulfur-carrier protein]-L-cysteine + C-terminal Gly-NH-CH(2)-C(O)SH residue in the cytosol. RXN-9788 (EC 2.8.1.7), encoded by NC_019748_1_1449868_1448678 or NC_019748_1_2580476_2581618 or NC_019748_1_4019653_4020807.
Subsystem: bis(guanylyl molybdopterin) cofactor sulfurylation

- L-Cysteine + a [ThiI sulfur-carrier protein]-L-cysteine → L-Alanine + a ThiI persulfide in the cytosol. RXN-9787 (EC 2.8.1.7), encoded by NC_019748_1_1449868_1448678 or NC_019748_1_2580476_2581618 or NC_019748_1_4019653_4020807.
- 2 Reducedferredoxin + a ThiI persulfide + Adenylated-ThiS-Proteins → AMP + 2 Oxidizedferredoxin + a [ThiI sulfur-carrier protein]-L-cysteine + C-terminal Gly-NH-CH(2)-C(O)SH residue in the cytosol. RXN-9788 (EC 2.8.1.7), encoded by NC_019748_1_1449868_1448678 or NC_019748_1_2580476_2581618 or NC_019748_1_4019653_4020807.
Subsystem: cytidylyl molybdenum cofactor sulfurylation

- NADH + S-Adenosyl-L-methionine + AIR → Phosphate + H+ + NH3 + NAD + Formate + L-Methionine + 5'-Deoxyadenosine + 5-hydroxybenzimidazole in the cytosol. 5-hydroxybenzimidazole synthase (EC 4.1.99.23), encoded by NC_019748_1_4775584_4774241.
Subsystem: 5,6-dimethylbenzimidazole biosynthesis II (anaerobic)

- NADH + S-Adenosyl-L-methionine + AIR → Phosphate + H+ + NH3 + NAD + Formate + L-Methionine + 5'-Deoxyadenosine + 5-hydroxybenzimidazole in the cytosol. 5-hydroxybenzimidazole synthase (EC 4.1.99.23), encoded by NC_019748_1_4775584_4774241.
Subsystem: PWY-8095

- NADH + S-Adenosyl-L-methionine + AIR → Phosphate + H+ + NH3 + NAD + Formate + L-Methionine + 5'-Deoxyadenosine + 5-hydroxybenzimidazole in the cytosol. 5-hydroxybenzimidazole synthase (EC 4.1.99.23), encoded by NC_019748_1_4775584_4774241.
Subsystem: PWY-8096

- NADH + S-Adenosyl-L-methionine + AIR → Phosphate + H+ + NH3 + NAD + Formate + L-Methionine + 5'-Deoxyadenosine + 5-hydroxybenzimidazole in the cytosol. 5-hydroxybenzimidazole synthase (EC 4.1.99.23), encoded by NC_019748_1_4775584_4774241.
Subsystem: PWY-8097

- H2O + 4 Cellulose → Cellotetraose in the extracellular space. Exo-cellulase (EC 3.2.1.4), encoded by NC_019748_1_4201953_4200106.
Subsystem: cellulose degradation II (fungi)